# Fatty acid degradation - Vibrio cholerae O27 10432-62
KEGG pathway vcz00071
Organism: Vibrio cholerae O27 10432-62 (Prokaryotes > Bacteria > other Gammaproteobacteria > Vibrio)
The steps and any description are KEGG's general ones. This genome's genes are matched to them by orthology.
Class: Metabolism > Lipid metabolism

beta-Oxidation (module M00087, complete in this genome):
Step 1: Palmitoyl-CoA => trans-Hexadec-2-enoyl-CoA. Palmitoyl-CoA + FAD <=> trans-Hexadec-2-enoyl-CoA + FADH2 (R01279, EC 1.3.99.-). Catalysed by acyl-CoA dehydrogenase: VAB027_2873, VAB027_2380.
Step 2: trans-Hexadec-2-enoyl-CoA <=> (S)-3-Hydroxyhexadecanoyl-CoA. (S)-3-Hydroxyhexadecanoyl-CoA <=> trans-Hexadec-2-enoyl-CoA + H2O (R04738, EC 4.2.1.17). Catalysed by 3-hydroxyacyl-CoA dehydrogenase / enoyl-CoA hydratase / 3-hydroxybutyryl-CoA epimerase: fadJ (VAB027_1728); 3-hydroxyacyl-CoA dehydrogenase / enoyl-CoA hydratase / 3-hydroxybutyryl-CoA epimerase / enoyl-CoA isomerase: fadB (VAB027_3712).
Step 3: (S)-3-Hydroxyhexadecanoyl-CoA <=> 3-Oxopalmitoyl-CoA. (S)-3-Hydroxyhexadecanoyl-CoA + NAD+ <=> 3-Oxopalmitoyl-CoA + NADH + H+ (R04737, EC 1.1.1.35). Catalysed by 3-hydroxyacyl-CoA dehydrogenase / enoyl-CoA hydratase / 3-hydroxybutyryl-CoA epimerase: fadJ; 3-hydroxyacyl-CoA dehydrogenase / enoyl-CoA hydratase / 3-hydroxybutyryl-CoA epimerase / enoyl-CoA isomerase: fadB.
Step 4: 3-Oxopalmitoyl-CoA <=> Tetradecanoyl-CoA + Acetyl-CoA. Tetradecanoyl-CoA + Acetyl-CoA <=> CoA + 3-Oxopalmitoyl-CoA (R03991, EC 2.3.1.16). Catalysed by acetyl-CoA acyltransferase: fadA (VAB027_3713), fadI (VAB027_1727).
Step 5: Tetradecanoyl-CoA => trans-Tetradec-2-enoyl-CoA. Tetradecanoyl-CoA + FAD <=> trans-Tetradec-2-enoyl-CoA + FADH2 (R03990, EC 1.3.99.-). Catalysed by acyl-CoA dehydrogenase: VAB027_2873, VAB027_2380.
Step 6: trans-Tetradec-2-enoyl-CoA <=> (S)-3-Hydroxytetradecanoyl-CoA. (S)-3-Hydroxytetradecanoyl-CoA <=> trans-Tetradec-2-enoyl-CoA + H2O (R04740, EC 4.2.1.17). Catalysed by 3-hydroxyacyl-CoA dehydrogenase / enoyl-CoA hydratase / 3-hydroxybutyryl-CoA epimerase: fadJ; 3-hydroxyacyl-CoA dehydrogenase / enoyl-CoA hydratase / 3-hydroxybutyryl-CoA epimerase / enoyl-CoA isomerase: fadB.
Step 7: (S)-3-Hydroxytetradecanoyl-CoA <=> 3-Oxotetradecanoyl-CoA. (S)-3-Hydroxytetradecanoyl-CoA + NAD+ <=> 3-Oxotetradecanoyl-CoA + NADH (R04739, EC 1.1.1.35). Catalysed by 3-hydroxyacyl-CoA dehydrogenase / enoyl-CoA hydratase / 3-hydroxybutyryl-CoA epimerase: fadJ; 3-hydroxyacyl-CoA dehydrogenase / enoyl-CoA hydratase / 3-hydroxybutyryl-CoA epimerase / enoyl-CoA isomerase: fadB.
Step 8: 3-Oxotetradecanoyl-CoA <=> Lauroyl-CoA + Acetyl-CoA. Lauroyl-CoA + Acetyl-CoA <=> CoA + 3-Oxotetradecanoyl-CoA (R03858, EC 2.3.1.16). Catalysed by acetyl-CoA acyltransferase: fadA, fadI.
Step 9: Lauroyl-CoA => 2-trans-Dodecenoyl-CoA. Lauroyl-CoA + FAD <=> 2-trans-Dodecenoyl-CoA + FADH2 (R03857, EC 1.3.99.-). Catalysed by acyl-CoA dehydrogenase: VAB027_2873, VAB027_2380.
Step 10: 2-trans-Dodecenoyl-CoA <=> (S)-3-Hydroxydodecanoyl-CoA. (S)-3-Hydroxydodecanoyl-CoA <=> 2-trans-Dodecenoyl-CoA + H2O (R04170, EC 4.2.1.17). Catalysed by 3-hydroxyacyl-CoA dehydrogenase / enoyl-CoA hydratase / 3-hydroxybutyryl-CoA epimerase: fadJ; 3-hydroxyacyl-CoA dehydrogenase / enoyl-CoA hydratase / 3-hydroxybutyryl-CoA epimerase / enoyl-CoA isomerase: fadB.
Step 11: (S)-3-Hydroxydodecanoyl-CoA <=> 3-Oxododecanoyl-CoA. (S)-3-Hydroxydodecanoyl-CoA + NAD+ <=> 3-Oxododecanoyl-CoA + NADH + H+ (R04741, EC 1.1.1.35). Catalysed by 3-hydroxyacyl-CoA dehydrogenase / enoyl-CoA hydratase / 3-hydroxybutyryl-CoA epimerase: fadJ; 3-hydroxyacyl-CoA dehydrogenase / enoyl-CoA hydratase / 3-hydroxybutyryl-CoA epimerase / enoyl-CoA isomerase: fadB.
Step 12: 3-Oxododecanoyl-CoA <=> Decanoyl-CoA + Acetyl-CoA. Decanoyl-CoA + Acetyl-CoA <=> CoA + 3-Oxododecanoyl-CoA (R04742, EC 2.3.1.16). Catalysed by acetyl-CoA acyltransferase: fadA, fadI.
Step 13: Decanoyl-CoA => trans-Dec-2-enoyl-CoA. Decanoyl-CoA + FAD <=> trans-Dec-2-enoyl-CoA + FADH2 (R04754, EC 1.3.99.-). Catalysed by acyl-CoA dehydrogenase: VAB027_2873, VAB027_2380.
Step 14: trans-Dec-2-enoyl-CoA <=> (S)-Hydroxydecanoyl-CoA. (S)-Hydroxydecanoyl-CoA <=> trans-Dec-2-enoyl-CoA + H2O (R04744, EC 4.2.1.17). Catalysed by 3-hydroxyacyl-CoA dehydrogenase / enoyl-CoA hydratase / 3-hydroxybutyryl-CoA epimerase: fadJ; 3-hydroxyacyl-CoA dehydrogenase / enoyl-CoA hydratase / 3-hydroxybutyryl-CoA epimerase / enoyl-CoA isomerase: fadB.
Step 15: (S)-Hydroxydecanoyl-CoA <=> 3-Oxodecanoyl-CoA. Reaction R04743. No gene is listed for this step.
Step 16: 3-Oxodecanoyl-CoA <=> Octanoyl-CoA + Acetyl-CoA. Octanoyl-CoA + Acetyl-CoA <=> CoA + 3-Oxodecanoyl-CoA (R03778, EC 2.3.1.16). Catalysed by acetyl-CoA acyltransferase: fadA, fadI.
Step 17: Octanoyl-CoA => trans-Oct-2-enoyl-CoA. Octanoyl-CoA + FAD <=> trans-Oct-2-enoyl-CoA + FADH2 (R03777, EC 1.3.99.-). Catalysed by acyl-CoA dehydrogenase: VAB027_2873, VAB027_2380.
Step 18: trans-Oct-2-enoyl-CoA <=> (S)-3-Hydroxyoctanoyl-CoA. (S)-3-Hydroxyoctanoyl-CoA <=> trans-Oct-2-enoyl-CoA + H2O (R04746, EC 4.2.1.17). Catalysed by 3-hydroxyacyl-CoA dehydrogenase / enoyl-CoA hydratase / 3-hydroxybutyryl-CoA epimerase: fadJ; 3-hydroxyacyl-CoA dehydrogenase / enoyl-CoA hydratase / 3-hydroxybutyryl-CoA epimerase / enoyl-CoA isomerase: fadB.
Step 19: (S)-3-Hydroxyoctanoyl-CoA <=> 3-Oxooctanoyl-CoA. (S)-3-Hydroxyoctanoyl-CoA + NAD+ <=> 3-Oxooctanoyl-CoA + NADH + H+ (R04745, EC 1.1.1.35). Catalysed by 3-hydroxyacyl-CoA dehydrogenase / enoyl-CoA hydratase / 3-hydroxybutyryl-CoA epimerase: fadJ; 3-hydroxyacyl-CoA dehydrogenase / enoyl-CoA hydratase / 3-hydroxybutyryl-CoA epimerase / enoyl-CoA isomerase: fadB.
Step 20: 3-Oxooctanoyl-CoA <=> Hexanoyl-CoA + Acetyl-CoA. Hexanoyl-CoA + Acetyl-CoA <=> CoA + 3-Oxooctanoyl-CoA (R04747, EC 2.3.1.16). Catalysed by acetyl-CoA acyltransferase: fadA, fadI.
Step 21: Hexanoyl-CoA => trans-Hex-2-enoyl-CoA. Hexanoyl-CoA + FAD <=> trans-Hex-2-enoyl-CoA + FADH2 (R04751, EC 1.3.99.-). Catalysed by acyl-CoA dehydrogenase: VAB027_2873, VAB027_2380.
Step 22: trans-Hex-2-enoyl-CoA <=> (S)-Hydroxyhexanoyl-CoA. (S)-Hydroxyhexanoyl-CoA <=> trans-Hex-2-enoyl-CoA + H2O (R04749, EC 4.2.1.17). Catalysed by 3-hydroxyacyl-CoA dehydrogenase / enoyl-CoA hydratase / 3-hydroxybutyryl-CoA epimerase: fadJ; 3-hydroxyacyl-CoA dehydrogenase / enoyl-CoA hydratase / 3-hydroxybutyryl-CoA epimerase / enoyl-CoA isomerase: fadB.
Step 23: (S)-Hydroxyhexanoyl-CoA <=> 3-Oxohexanoyl-CoA. (S)-Hydroxyhexanoyl-CoA + NAD+ <=> 3-Oxohexanoyl-CoA + NADH + H+ (R04748, EC 1.1.1.35). Catalysed by 3-hydroxyacyl-CoA dehydrogenase / enoyl-CoA hydratase / 3-hydroxybutyryl-CoA epimerase: fadJ; 3-hydroxyacyl-CoA dehydrogenase / enoyl-CoA hydratase / 3-hydroxybutyryl-CoA epimerase / enoyl-CoA isomerase: fadB.
Step 24: 3-Oxohexanoyl-CoA <=> Butanoyl-CoA + Acetyl-CoA. Acetyl-CoA + Butanoyl-CoA <=> CoA + 3-Oxohexanoyl-CoA (R01177, EC 2.3.1.16, 2.3.1.9). Catalysed by acetyl-CoA C-acetyltransferase: VAB027_484; acetyl-CoA acyltransferase: fadA, fadI.
Step 25: Butanoyl-CoA => Crotonoyl-CoA. Butanoyl-CoA + FAD <=> FADH2 + Crotonoyl-CoA (R01175, EC 1.3.99.-). Catalysed by acyl-CoA dehydrogenase: VAB027_2873, VAB027_2380.
Step 26: Crotonoyl-CoA <=> (S)-3-Hydroxybutanoyl-CoA. (S)-3-Hydroxybutanoyl-CoA <=> Crotonoyl-CoA + H2O (R03026, EC 4.2.1.17). Catalysed by 3-hydroxyacyl-CoA dehydrogenase / enoyl-CoA hydratase / 3-hydroxybutyryl-CoA epimerase: fadJ; 3-hydroxyacyl-CoA dehydrogenase / enoyl-CoA hydratase / 3-hydroxybutyryl-CoA epimerase / enoyl-CoA isomerase: fadB.
Step 27: (S)-3-Hydroxybutanoyl-CoA <=> Acetoacetyl-CoA. (S)-3-Hydroxybutanoyl-CoA + NAD+ <=> Acetoacetyl-CoA + NADH + H+ (R01975, EC 1.1.1.35). Catalysed by 3-hydroxyacyl-CoA dehydrogenase / enoyl-CoA hydratase / 3-hydroxybutyryl-CoA epimerase: fadJ; 3-hydroxyacyl-CoA dehydrogenase / enoyl-CoA hydratase / 3-hydroxybutyryl-CoA epimerase / enoyl-CoA isomerase: fadB.
Step 28: Acetoacetyl-CoA <=> Acetyl-CoA. 2 Acetyl-CoA <=> CoA + Acetoacetyl-CoA (R00238, EC 2.3.1.16, 2.3.1.9). Catalysed by acetyl-CoA C-acetyltransferase: VAB027_484; acetyl-CoA acyltransferase: fadA, fadI.

Further reactions:
* Hexadecanoic acid <=> Palmitoyl-CoA. ATP + Hexadecanoic acid + CoA <=> AMP + Palmitoyl-CoA + Diphosphate (R01280, EC 6.2.1.3). Catalysed by long-chain-fatty-acid---CoA ligase: VAB027_2620, VAB027_3108, VAB027_2972.
* (S)-3-Hydroxybutanoyl-CoA <=> (R)-3-Hydroxybutanoyl-CoA (R03276, EC 5.1.2.3). Catalysed by 3-hydroxyacyl-CoA dehydrogenase / enoyl-CoA hydratase / 3-hydroxybutyryl-CoA epimerase: fadJ; 3-hydroxyacyl-CoA dehydrogenase / enoyl-CoA hydratase / 3-hydroxybutyryl-CoA epimerase / enoyl-CoA isomerase: fadB.
* cis,cis-3,6-Dodecadienoyl-CoA <=> trans,cis-Lauro-2,6-dienoyl-CoA (R04756, EC 5.3.3.8). Catalysed by 3-hydroxyacyl-CoA dehydrogenase / enoyl-CoA hydratase / 3-hydroxybutyryl-CoA epimerase / enoyl-CoA isomerase: fadB.
* Primary alcohol <=> Aldehyde. Primary alcohol + NAD+ <=> Aldehyde + NADH + H+ (R00623, EC 1.1.1.1). Catalysed by acetaldehyde dehydrogenase / alcohol dehydrogenase: VAB027_2670.

Modules complete in this genome:
* beta-Oxidation, acyl-CoA synthesis (M00086)
* beta-Oxidation (M00087)
